Nucleotide interconversion in Streptococcus agalactiae GB00911
Subsystem of AGORA2 Streptococcus agalactiae GB00911, a genome-scale metabolic model of Streptococcus agalactiae GB00911, version 2.01. It holds 70 reactions and 49 genes.

- 2,3-cyclic UMP(1-) + H2O → 3-UMP(2-) + H+ in the cytosol. 2,3-Cyclic UMP 3-nucleotidohydrolase (EC 3.1.4.16), encoded by WP_000033934.1 or SAG0356_RS112655. MetaNetX MNXR34.
- 2,3-Cyclic CMP + H2O → 3-cmp + H+ in the cytosol. 2,3-Cyclic CMP 3-nucleotidohydrolase (EC 3.1.4.16), encoded by WP_000033934.1 or SAG0356_RS112655. MetaNetX MNXR35.
- 2,3-Cyclic AMP + H2O → 3-AMP(2-) + H+ in the cytosol. 2,3-Cyclic AMP 3-nucleotidohydrolase (EC 3.1.4.16), encoded by WP_000033934.1 or SAG0356_RS112655. MetaNetX MNXR36.
- 2,3-Cyclic GMP + H2O → 3-GMP + H+ in the cytosol. 2,3-Cyclic GMP 3-nucleotidohydrolase (EC 3.1.4.16), encoded by SAG0356_RS112655 or WP_000033934.1. MetaNetX MNXR37.
- AMP + ATP ⇌ 2 ADP in the cytosol. Adenylate Kinase (EC 2.7.4.3), encoded by 1154947.3.1252_17.peg. Rhea 12976; KEGG R00127; MetaNetX MNXR95450.
- AMP + GTP ⇌ ADP + GDP in the cytosol. Adentylate Kinase (GTP) (EC 2.7.4.10, 2.7.4.4), encoded by 1154947.3.1252_17.peg. MetaNetX MNXR95452.
- ATP → 3,5-cyclic AMP(1-) + Diphosphate in the cytosol. Adenylate Cyclase (EC 4.6.1.1), encoded by (WP_000149079.1 or SAG0356_RS115525) or (SAG0356_RS115525 or WP_000149079.1). Rhea 15392; KEGG R00089; MetaNetX MNXR95444.
- ADPribose + H2O → AMP + 2 H+ + alpha-D-Ribose 5-phosphate in the cytosol. ADPribose Diphosphatase (EC 3.6.1.13), encoded by SAG0356_RS117570 or QOR44_RS07540 [WP_000344991.1]. MetaNetX MNXR95480.
- H2O + adenosine 3,5-bismonophosphate(4-) → AMP + phosphate in the cytosol. 3, 5-Bisphosphate Nucleotidase (EC 3.1.3.7, 3.1.3.97), no gene assigned. Rhea 10043; KEGG R00188; MetaNetX MNXR96321.
- ATP + Cytidine → ADP + CMP + H+ in the cytosol. ATPcytidine 5-Phosphotransferase (EC 2.7.1.213, 2.7.1.48), encoded by SAG0356_RS119260 or WP_001227819.1. Rhea 24677; KEGG R00513; MetaNetX MNXR97041.
- Cytidine + GTP → CMP + GDP + H+ in the cytosol. cytidine kinase (GTP) (EC 2.7.1.213, 2.7.1.48), encoded by SAG0356_RS119260 or WP_001227819.1. Rhea 28165; KEGG R00517; MetaNetX MNXR97042.
- ATP + CMP ⇌ ADP + CDP in the cytosol. Cytidylate Kinase (CMP) (EC 2.7.4.14, 2.7.4.25), encoded by SAG0356_RS119680 or cmk [WP_001084720.1]. Rhea 11603; KEGG R00512; MetaNetX MNXR97047.
- AMP + CTP ⇌ ADP + CDP in the cytosol. adenylate kinase (CTP), encoded by 1154947.3.1252_17.peg.
- ATP + CDP ⇌ ADP + CTP in the cytosol. Nucleoside-Diphosphate Kinase (ATP:CDP) (EC 2.7.4.6), encoded by SAG0356_RS114810 or WP_000438312.1. Rhea 25240; KEGG R00570; MetaNetX MNXR101936.
- CTP + Reduced thioredoxin → dCTP + H2O + Oxidized thioredoxin in the cytosol. ribonucleoside-triphosphate reductase (CTP) (EC 1.17.4.2), encoded by SAG0356_RS116520. KEGG R02022; MetaNetX MNXR104076.
- AMP + dCTP ⇌ ADP + dCDP in the cytosol. adenylate kinase (dCTP), encoded by 1154947.3.1252_17.peg.
- ATP + dCMP ⇌ ADP + dCDP in the cytosol. Cytidylate Kinase (dCMP) (EC 2.7.4.13, 2.7.4.14, 2.7.4.25), encoded by SAG0356_RS119680 or cmk [WP_001084720.1]. Rhea 25097; KEGG R01665; MetaNetX MNXR97053.
- ATP + dCDP ⇌ ADP + dCTP in the cytosol. Nucleoside-Diphosphate Kinase (ATP:dCDP) (EC 2.7.4.6), encoded by SAG0356_RS114810 or WP_000438312.1. Rhea 27681; KEGG R02326; MetaNetX MNXR101939.
- CDP + Reduced thioredoxin → dCDP + H2O + Oxidized thioredoxin in the cytosol. Ribonucleoside-Diphosphate Reductase (CDP) (EC 1.17.4.1), encoded by (SAG0356_RS119225 or SAG0356_RS117760) and (SAG0356_RS117755 or SAG0356_RS112660) and (SAG0356_RS117750 or SAG0356_RS119220). KEGG R02024; MetaNetX MNXR104064.
- ATP + Deoxyuridine → ADP + dUMP + H+ in the cytosol. Deoxyuridine Kinase (ATP:Deoxyuridine) (EC 2.7.1.145, 2.7.1.21), encoded by SAG0356_RS115445 or QOR44_RS05390 [WP_000068109.1]. Rhea 28209; KEGG R02099; MetaNetX MNXR97817.
- dUMP + 5,10-Methylenetetrahydrofolate → 7,8-Dihydrofolate + dTMP in the cytosol. Thymidylate Synthase (EC 2.1.1.45), encoded by 1154947.3.45_20.peg. KEGG R02101; MetaNetX MNXR104889.
- ATP + dTMP → ADP + dTDP in the cytosol. DTMP Kinase (EC 2.7.4.12, 2.7.4.13, 2.7.4.9), encoded by WP_000715592.1 or SAG0356_RS117415. Rhea 13520; KEGG R02094; MetaNetX MNXR97804.
- AMP + dTTP ⇌ ADP + dTDP in the cytosol. adenylate kinase (dTTP), encoded by 1154947.3.1252_17.peg.
- ATP + dTDP ⇌ ADP + dTTP in the cytosol. Nucleoside-Diphosphate Kinase (ATP:dTDP) (EC 2.7.4.6), encoded by SAG0356_RS114810 or WP_000438312.1. Rhea 27685; KEGG R02093; MetaNetX MNXR101937.
- ATP + dUMP ⇌ ADP + dUDP in the cytosol. ATP:dUMP Phosphotransferase (EC 3.2.1.18), encoded by SAG0356_RS113565 or gmk [WP_000003861.1]. MetaNetX MNXR70065.
- AMP + dUTP ⇌ ADP + dUDP in the cytosol. adenylate kinase (dUTP), encoded by 1154947.3.1252_17.peg.
- ATP + dUDP ⇌ ADP + dUTP in the cytosol. Nucleoside-Diphosphate Kinase (ATP:dUDP) (EC 2.7.4.6), encoded by SAG0356_RS114810 or WP_000438312.1. Rhea 28585; KEGG R02331; MetaNetX MNXR101938.
- Deoxyuridine + phosphate ⇌ 2-Deoxy-D-ribose 1-phosphate + uracil in the cytosol. Deoxyuridine Phosphorylase (EC 2.4.2.1, 2.4.2.2, 2.4.2.3, 2.4.2.4), encoded by (SAG0356_RS115935 or SAG0356_RS115925) or (WP_000173383.1 or WP_000022110.1). Rhea 22827; KEGG R02484; MetaNetX MNXR97818.
- ATP + GDP ⇌ ADP + GTP in the cytosol. Nucleoside-Diphosphate Kinase (ATP:GDP) (EC 2.7.4.6), encoded by SAG0356_RS114810 or WP_000438312.1. Rhea 27689; KEGG R00330; MetaNetX MNXR96119.
- ATP + dIDP ⇌ ADP + dITP(4-) in the cytosol. Nucleoside-Diphosphate Kinase (ATP:DIDP) (EC 2.7.4.6), encoded by WP_000438312.1. Rhea 30942; KEGG R03530; MetaNetX MNXR101934.
- ATP + UDP ⇌ ADP + UTP in the cytosol. Nucleoside-Diphosphate Kinase (ATP:UDP) (EC 2.7.4.6), encoded by 1154947.3.1146_16.peg. Rhea 25101; KEGG R00156; MetaNetX MNXR101935.
- ATP + Ammonium + UTP → ADP + CTP + 2 H+ + phosphate in the cytosol. CTP Synthase (NH3) (EC 6.3.4.2), encoded by SAG0356_RS118385 or (WP_000514054.1 or SAG0356_RS118295). Rhea 16600; KEGG R00571; MetaNetX MNXR96944.
- Cytidine + UTP → CMP + H+ + UDP in the cytosol. UTPcytidine 5-phosphotransferase (EC 2.7.1.48), encoded by SAG0356_RS119260 or WP_001227819.1. MetaNetX MNXR73672.
- Reduced thioredoxin + UTP → dUTP + H2O + Oxidized thioredoxin in the cytosol. ribonucleoside-triphosphate reductase (UTP) (EC 1.17.4.2), encoded by SAG0356_RS116520. KEGG R02023; MetaNetX MNXR104079.
- AMP + UTP ⇌ ADP + UDP in the cytosol. Uridine triphosphate:AMP phosphotransferase (EC 2.7.4.10), encoded by 1154947.3.1252_17.peg. MetaNetX MNXR73615.
- ATP + Nucleoside phosphate ⇌ ADP + Nucleoside diphosphate in the cytosol. ATP:nucleoside-phosphate phosphotransferase, encoded by gmk [WP_000003861.1] or SAG0356_RS113565.
- AMP + H2O → Adenosine + phosphate in the cytosol. 5-Nucleotidase (AMP) (EC 3.1.3.5), encoded by SAG0356_RS119995. Rhea 29378; KEGG R00183; MetaNetX MNXR102037.
- Adenosine + ATP → ADP + AMP + H+ in the cytosol. Adenosine Kinase (EC 2.7.1.20, 2.7.1.74), encoded by coaE [WP_000930246.1] or SAG0356_RS114410. Rhea 20827; KEGG R00185; MetaNetX MNXR95456.
- Adenosine + phosphate ⇌ Adenine + alpha-D-Ribose 1-phosphate in the cytosol. Purine-Nucleoside Phosphorylase (Adenosine) (EC 2.4.2.1), encoded by (SAG0356_RS115925 or SAG0356_RS115935) or (WP_000173383.1 or WP_000022110.1). Rhea 27645; KEGG R01561; MetaNetX MNXR103343.
- phosphate + xanthosine ⇌ alpha-D-Ribose 1-phosphate + Xanthine in the cytosol. Purine-Nucleoside Phosphorylase (Xanthosine) (EC 2.4.2.-, 2.4.2.1), encoded by (SAG0356_RS115925 or SAG0356_RS115935) or (WP_000173383.1 or WP_000022110.1). Rhea 27641; KEGG R02297; MetaNetX MNXR103349.
- ADP + Reduced thioredoxin → dADP + H2O + Oxidized thioredoxin in the cytosol. Ribonucleoside-Diphosphate Reductase (ADP) (EC 1.17.4.1), encoded by (SAG0356_RS119220 or SAG0356_RS117750) and (SAG0356_RS112660 or SAG0356_RS117755) and (SAG0356_RS119225 or SAG0356_RS117760). KEGG R02017; MetaNetX MNXR104060.
- AMP + dATP ⇌ ADP + dADP in the cytosol. adenylate kinase (dATP), encoded by 1154947.3.1252_17.peg.
- dATP + GMP ⇌ dADP + GDP in the cytosol. guanylate kinase (GMPdATP) (EC 2.7.4.8), encoded by SAG0356_RS113565 or gmk [WP_000003861.1]. MetaNetX MNXR69139.
- ATP + dADP ⇌ ADP + dATP in the cytosol. Nucleoside-Diphosphate Kinase (ATP:dADP) (EC 2.7.4.6), encoded by SAG0356_RS114810 or WP_000438312.1. Rhea 27677; KEGG R01137; MetaNetX MNXR101940.
- ATP + dAMP(2-) ⇌ ADP + dADP in the cytosol. ATP:AMP Phosphotransferase Ec:2.7.4.11, encoded by WP_001050420.1 or SAG0356_RS114305. MetaNetX MNXR68634.
- GDP + Reduced thioredoxin → dGDP + H2O + Oxidized thioredoxin in the cytosol. Ribonucleoside-Diphosphate Reductase (GDP) (EC 1.17.4.1), encoded by (SAG0356_RS119225 or SAG0356_RS117760) and (SAG0356_RS112660 or SAG0356_RS117755) and (SAG0356_RS117750 or SAG0356_RS119220). KEGG R02019; MetaNetX MNXR104062.
- AMP + dGTP ⇌ ADP + dGDP in the cytosol. adenylate kinase (dGTP), encoded by 1154947.3.1252_17.peg.
- ATP + dGMP ⇌ ADP + dGDP in the cytosol. Deoxyguanylate Kinase (dGMP:ATP) (EC 2.7.4.12, 2.7.4.13, 2.7.4.8), encoded by (gmk [WP_000003861.1] or SAG0356_RS113565) or (SAG0356_RS113565 or gmk [WP_000003861.1]). Rhea 12700; KEGG R02090; MetaNetX MNXR97320.
- ATP + dGDP ⇌ ADP + dGTP in the cytosol. Nucleoside-Diphosphate Kinase (ATP:dGDP) (EC 2.7.4.6), encoded by SAG0356_RS114810 or WP_000438312.1. Rhea 27693; KEGG R01857; MetaNetX MNXR96118.
- dGTP + H2O → Deoxyguanosine + triphosphate(5-) in the cytosol. Nucleoside triphosphate tripolyhydrolase (EC 3.1.5.1), encoded by SAG0356_RS111065. MetaNetX MNXR69563.
- ATP + Deoxyguanosine → ADP + dGMP + H+ in the cytosol. ATP:Deoxyguanosine 5-Phosphotransferase (EC 2.7.1.113), encoded by (SAG0356_RS112340 and (SAG0356_RS112340 or WP_000909526.1)) or SAG0356_RS112340. MetaNetX MNXR1527.
- dGMP + H2O → Deoxyguanosine + phosphate in the cytosol. 5-Nucleotidase (dGMP) (EC 3.1.3.5, 3.1.3.89), encoded by SAG0356_RS119995. Rhea 29382; KEGG R01968; MetaNetX MNXR102038.
- AMP + triphosphate(5-) ⇌ ADP + Diphosphate in the cytosol. adenylate kinase (Inorganic triphosphate) (EC 2.7.4.3), encoded by SAG0356_RS114305 or WP_001050420.1. MetaNetX MNXR480.
- Reduced thioredoxin + UDP → dUDP + H2O + Oxidized thioredoxin in the cytosol. Ribonucleoside-Diphosphate Reductase (UDP) (EC 1.17.4.1), encoded by (SAG0356_RS117755 or SAG0356_RS112660) and (SAG0356_RS117760 or SAG0356_RS119225) and (SAG0356_RS117750 or SAG0356_RS119220). KEGG R02018; MetaNetX MNXR104066.
- ATP + Reduced thioredoxin → dATP + H2O + Oxidized thioredoxin in the cytosol. ribonucleoside-triphosphate reductase (ATP) (EC 1.17.4.2), encoded by SAG0356_RS116520. KEGG R02014; MetaNetX MNXR104070.
- GTP + Reduced thioredoxin → dGTP + H2O + Oxidized thioredoxin in the cytosol. ribonucleoside-triphosphate reductase (GTP) (EC 1.17.4.2), encoded by SAG0356_RS116520. KEGG R02020; MetaNetX MNXR104073.
- ATP + Thymidine → ADP + dTMP + H+ in the cytosol. Thymidine Kinase (ATP:Thymidine) (EC 2.7.1.145, 2.7.1.21), encoded by SAG0356_RS115445 or QOR44_RS05390 [WP_000068109.1]. KEGG R01567; MetaNetX MNXR104885.
- ATP + UMP ⇌ ADP + UDP in the cytosol. UMP Kinase (EC 2.7.4.14, 2.7.4.22, 2.7.4.4), encoded by (WP_001050420.1 or SAG0356_RS114305) or (SAG0356_RS113565 or gmk [WP_000003861.1]). KEGG R00158; MetaNetX MNXR105118.
- L-aspartate + GTP + IMP → N6-(1,2-Dicarboxyethyl)-AMP + GDP + 2 H+ + phosphate in the cytosol. Adenylosuccinate Synthase (EC 6.3.4.4), encoded by 1154947.3.1648.peg. Rhea 15756; KEGG R01135; MetaNetX MNXR95495.
- Cytidine + ITP(3-) → CMP + H+ + IDP(3-) in the cytosol. ITPcytidine 5-phosphotransferase (EC 2.7.4.14), encoded by SAG0356_RS119680 or cmk [WP_001084720.1]. MetaNetX MNXR73711.
- ATP + IDP(3-) ⇌ ADP + ITP(3-) in the cytosol. Nucleoside-Diphosphate Kinase (ATP:IDP) (EC 2.7.4.6), encoded by SAG0356_RS114810 or WP_000438312.1. Rhea 30350; KEGG R00722; MetaNetX MNXR101941.
- 2-deoxyadenosine + H2O + H+ → Deoxyinosine + Ammonium in the cytosol. Deoxyadenosine Deaminase (EC 3.5.4.4), encoded by SAG0356_RS111190 or WP_000189639.1. Rhea 28193; KEGG R02556; MetaNetX MNXR97076.
- ATP + 2-deoxyadenosine → ADP + dAMP(2-) + H+ in the cytosol. Deoxyadenosine Kinase (EC 2.7.1.145, 2.7.1.74, 2.7.1.76), encoded by SAG0356_RS112340 and (SAG0356_RS112340 or WP_000909526.1). Rhea 23455; KEGG R02089; MetaNetX MNXR97079.
- dAMP(2-) + H2O → 2-deoxyadenosine + phosphate in the cytosol. 5-Nucleotidase (dAMP) (EC 3.1.3.5, 3.1.3.89), encoded by SAG0356_RS119995. Rhea 29374; KEGG R02088; MetaNetX MNXR102036.
- ATP + GMP ⇌ ADP + GDP in the cytosol. Guanylate Kinase (GMP:ATP) (EC 2.7.4.8), encoded by (SAG0356_RS113565 or gmk [WP_000003861.1]) or (SAG0356_RS113565 or gmk [WP_000003861.1]). Rhea 20783; KEGG R00332; MetaNetX MNXR100144.
- GMP + 2 H+ + NADPH → IMP + NADP+ + Ammonium in the cytosol. GMP Reductase (EC 1.7.1.7), encoded by 1154947.3.1009.peg. Rhea 17188; KEGG R01134; MetaNetX MNXR100382.
- H2O + IMP + NAD+ → H+ + NADH + Xanthosine 5-phosphate in the cytosol. IMP Dehydrogenase (EC 1.1.1.205), encoded by 1154947.3.1107_19.peg. Rhea 11711; KEGG R01130; MetaNetX MNXR100830.
- ATP + L-glutamine + H2O + Xanthosine 5-phosphate → AMP + L-glutamate + GMP + 2 H+ + Diphosphate in the cytosol. GMP Synthase (EC 6.3.5.2), encoded by 1154947.3.884_17.peg. Rhea 11683; KEGG R01231; MetaNetX MNXR100384.
- GMP + H2O → Guanosine + phosphate in the cytosol. 5-Nucleotidase (GMP) (EC 3.1.3.5), encoded by SAG0356_RS119995. Rhea 27717; KEGG R01227; MetaNetX MNXR100381.
- H2O + Xanthosine 5-phosphate → phosphate + xanthosine in the cytosol. 5-Nucleotidase (XMP) (EC 3.1.3.5), encoded by SAG0356_RS119995. Rhea 28533; KEGG R02719; MetaNetX MNXR102029.